AGORA2 Salmonella enterica subsp enterica serovar Agona str 17 H 06: Geraniol degradation
Organism: Salmonella enterica subsp enterica serovar Agona str 17 H 06
4 reactions and 9 genes.

1. geranyl-diphosphate diphosphate-lyase [(3R)-linalool-forming]
   Geranyl diphosphate + H2O <-> (3R)-Linalool + Diphosphate  (cytosol)
   Genes: SA17_RS21310 or WP_000424187.1

2. geranial:NAD+ oxidoreductase
   H2O + NAD+ + trans-Citral <-> Geranic acid + 2 H+ + NADH  (cytosol)
   Genes: WP_001289141.1 or SA17_RS11760 or WP_000799940.1

3. 3-hydroxy-5-methylhex-4-enoyl-CoA:NAD+ oxidoreductase
   3-Hydroxy-5-methylhex-4-enoyl-CoA + NAD+ <-> 5-Methyl-3-oxo-4-hexenoyl-CoA + H+ + NADH  (cytosol)
   Genes: SA17_RS14015 or SA17_RS25745

4. 3-hydroxy-3-(4-methylpent-3-en-1-yl)glutaryl-CoA acetate-lyase
   3-Hydroxy-3-(4-methylpent-3-en-1-yl)glutaryl-CoA <-> 7-Methyl-3-oxo-6-octenoyl-CoA + Acetate  (cytosol)
   Genes: SA17_RS12655 or WP_001029668.1

Genes: SA17_RS21310, WP_000424187.1, WP_001289141.1, SA17_RS11760, WP_000799940.1, SA17_RS14015, SA17_RS25745, SA17_RS12655, WP_001029668.1